One subsystem of Lactobacillus curvatus strain RI-193 (Tjmoutinho/Lactobacillus), a genome-scale metabolic model of Latilactobacillus curvatus: 6 reactions and 5 genes.
The model file names no subsystems; reactions are grouped by the subsystem or pathway that their identifiers have in BiGG, VMH, KEGG or MetaCyc, so a group may be only a fragment of its pathway.

reaction | equation | compartment | EC | gene rule | PMID
alpha,alpha-Trehalose:orthophosphate beta-D-glucosyltransferase | Phosphate + TRHL ⇌ D-Glucose + beta-D-Glucose 1-phosphate | cytosol | 2.4.1.64 | 28038__SBML_DOT#SBML_DOT__peg_._1284 | -
Maltose:phosphate 1-beta-D-glucosyltransferase | Phosphate + Maltose ⇌ D-Glucose + beta-D-Glucose 1-phosphate | cytosol | 2.4.1.8 | 28038__SBML_DOT#SBML_DOT__peg_._1284 | -
beta-D-Glucose 1-phosphate 1,6-phosphomutase | beta-D-Glucose 1-phosphate ⇌ beta-D-Glucose 6-phosphate | cytosol | 5.4.2.6 | 28038__SBML_DOT#SBML_DOT__peg_._1285 or 28038__SBML_DOT#SBML_DOT__peg_._1285 | -
cellobiose glucohydrolase | H2O + CELB → 2 beta-D-Glucose | cytosol | 3.2.1.21 | 28038__SBML_DOT#SBML_DOT__peg_._1240 or 28038__SBML_DOT#SBML_DOT__peg_._1388 | -
3-phospho-D-glyceroyl-phosphate:alpha-D-glucose-1-phosphate 6-phosphotransferase | H+ + Glucose-1-phosphate + 1,3-Bisphospho-D-glycerate ⇌ 3-Phosphoglycerate + alpha-D-glucose-1,6-biphosphate | cytosol | 2.7.1.106 | 28038__SBML_DOT#SBML_DOT__peg_._749 | -
cellobiose glucohydrolase | H2O + CELB → 2 D-Glucose | cytosol | 3.2.1.21, 3.2.1.74 | 28038__SBML_DOT#SBML_DOT__peg_._1240 or 28038__SBML_DOT#SBML_DOT__peg_._1388 | -

Genes: 28038__SBML_DOT#SBML_DOT__peg_._1284, 28038__SBML_DOT#SBML_DOT__peg_._1240, 28038__SBML_DOT#SBML_DOT__peg_._1388, 28038__SBML_DOT#SBML_DOT__peg_._749, 28038__SBML_DOT#SBML_DOT__peg_._1285

Subsystem: Starch and sucrose metabolism